One subsystem of AGORA2 Enterococcus faecalis 7330082 2, a genome-scale metabolic model of Enterococcus faecalis 7330082 2, version 2.01: 9 reactions and 9 genes.

- apoprotein + CoA => acyl carrier protein + H+ + adenosine 3,5-bismonophosphate(4-) in the cytosol. acyl-carrier protein synthase (EC 2.7.8.7), encoded by Q9Q_RS10050.
- 2-Dehydropantoate + H+ + NADPH => NADP+ + (R)-Pantoate in the cytosol. 2-dehydropantoate 2-reductase (EC 1.1.1.169), encoded by 1151198.3.1875.peg or 1151198.3.548.peg.
- ATP + (R)-Pantothenate => D-4-Phosphopantothenate + ADP + H+ in the cytosol. Pantothenate Kinase (EC 2.7.1.33), encoded by 1151198.3.2588_7.peg.
- D-4-Phosphopantothenate + ATP + L-cysteine => N-((R)-4-Phosphopantothenoyl)-L-cysteine + AMP + H+ + Diphosphate in the cytosol. Phosphopantothenate-Cysteine Ligase (EC 6.3.2.-, 6.3.2.5), encoded by Q9Q_RS12215.
- N-((R)-4-Phosphopantothenoyl)-L-cysteine + H+ => CO2 + Pantetheine 4-phosphate in the cytosol. Phosphopantothenoylcysteine Decarboxylase (EC 4.1.1.36), encoded by 1151198.3.1722.peg.
- ATP + H+ + Pantetheine 4-phosphate => Dephospho-CoA + Diphosphate in the cytosol. Phosphopantetheine Adenylyltransferase (Ec 2.7.7.3), encoded by 1151198.3.1869_15.peg.
- ATP + Dephospho-CoA => ADP + CoA + H+ in the cytosol. Dephospho Coenzyme A Kinase (EC 2.7.1.24), encoded by 1151198.3.1326_12.peg.
- ATP + pantetheine <=> ADP + H+ + Pantetheine 4-phosphate in the cytosol. ATP:Pantothenate 4-Phosphotransferase (EC 2.7.1.33), encoded by 1151198.3.2588_7.peg.
- D-4-Phosphopantothenate + CTP + L-cysteine => N-((R)-4-Phosphopantothenoyl)-L-cysteine + CMP + H+ + Diphosphate in the cytosol. (R)-4-Phosphopantothenate:L-Cysteine Ligase Ec:6.3.2.5, encoded by 1151198.3.1723.peg.

Subsystem: CoA synthesis